One subsystem of HOT1A3_2OrMore_nogap_model_SEED_model (wosnat/HOT1A3-model), a genome-scale metabolic model of an organism or community that the file does not name: 23 reactions and 30 genes.
The model file names no subsystems; reactions are grouped by the subsystem or pathway that their identifiers have in BiGG, VMH, KEGG or MetaCyc, so a group may be only a fragment of its pathway.

1. ATP oxaloacetate carboxy lyase transphosphorylatingphosphoenolpyruvate forming, EC 4.1.1.49
   ATP + Oxaloacetate => ADP + CO2 + Phosphoenolpyruvate  (cytosol_0)
   Genes: ACZ81_RS19265

2. ATP pyruvate 2 O phosphotransferase, EC 2.7.1.40
   ADP + Phosphoenolpyruvate + H+ => ATP + Pyruvate  (cytosol_0)
   Genes: ACZ81_RS11765

3. pyruvate thiamin diphosphate acetaldehydetransferase decarboxylating, EC 1.2.4.1, 2.2.1.6, 4.1.1.1
   Pyruvate + TPP + H+ => CO2 + 2-Hydroxyethyl-ThPP  (cytosol_0)
   Genes: ACZ81_RS02225 or ACZ81_RS02230 or ACZ81_RS18265 or ACZ81_RS14655

4. 2-(alpha-Hydroxyethyl)thiamine diphosphate:lipoamide, EC 1.2.4.1
   Lipoamide + 2-Hydroxyethyl-ThPP => TPP + S-Acetyldihydrolipoamide  (cytosol_0)
   Genes: ACZ81_RS14655

5. acetyl-CoA:enzyme N6-(dihydrolipoyl)lysine S-acetyltransferase, EC 2.3.1.12
   CoA + S-Acetyldihydrolipoamide => Acetyl-CoA + Dihydrolipoamide  (cytosol_0)
   Genes: ACZ81_RS14650

6. (S)-Lactate:NAD+ oxidoreductase, EC 1.1.1.27
   H+ + NADH + Pyruvate => NAD + L-Lactate  (cytosol_0)
   Genes: unknown gene

7. 2 phospho D glycerate hydro lyase phosphoenolpyruvate forming, EC 4.2.1.11
   2-Phospho-D-glycerate <=> H2O + Phosphoenolpyruvate  (cytosol_0)
   Genes: ACZ81_RS04575

8. D-Glyceraldehyde-3-phosphate:NAD+ oxidoreductase(phosphorylating), EC 1.2.1.12, 1.2.1.59
   NAD + Phosphate + Glyceraldehyde3-phosphate <=> NADH + H+ + 1,3-Bisphospho-D-glycerate  (cytosol_0)
   Genes: ACZ81_RS11690 or ACZ81_RS11725

9. ATP:3-phospho-D-glycerate 1-phosphotransferase, EC 2.7.2.3
   ATP + 3-Phosphoglycerate <=> ADP + 1,3-Bisphospho-D-glycerate  (cytosol_0)
   Genes: ACZ81_RS03945

10. D glyceraldehyde 3 phosphate aldose ketose isomerase, EC 5.3.1.1
   Glyceraldehyde3-phosphate <=> Glycerone-phosphate  (cytosol_0)
   Genes: ACZ81_RS09395

11. 2-Phospho-D-glycerate 2,3-phosphomutase, EC 5.4.2.1, 5.4.2.11, 5.4.2.12
   2-Phospho-D-glycerate <=> 3-Phosphoglycerate  (cytosol_0)
   Genes: ACZ81_RS01630

12. Ethanol:NAD+ oxidoreductase, EC 1.1.1.1, 1.1.1.71
   NAD + Ethanol <=> NADH + H+ + Acetaldehyde  (cytosol_0)
   Genes: ACZ81_RS15075 or ACZ81_RS15785 or ACZ81_RS02770

13. Acetaldehyde:NAD+ oxidoreductase, EC 1.2.1.3, 1.2.1.5
   H2O + NAD + Acetaldehyde => NADH + Acetate + 2 H+  (cytosol_0)
   Genes: ACZ81_RS02375

14. Acetate:CoA ligase (AMP-forming), EC 6.2.1.1
   ATP + CoA + Acetate => PPi + AMP + Acetyl-CoA + H+  (cytosol_0)
   Genes: ACZ81_RS16850

15. Acetaldehyde:NADP+ oxidoreductase, EC 1.2.1.3, 1.2.1.4, 1.2.1.5
   H2O + NADP + Acetaldehyde <=> NADPH + Acetate + 2 H+  (cytosol_0)
   Genes: ACZ81_RS15990

16. Ethanol:NADP+ oxidoreductase, EC 1.1.1.2, 1.1.1.71
   NADP + Ethanol <=> NADPH + H+ + Acetaldehyde  (cytosol_0)
   Genes: ACZ81_RS07295

17. ethanol cytochrome c oxidoreductase, EC 1.1.2.8
   Pyrroloquinoline-quinone + Ethanol <=> Acetaldehyde + PQQH2  (cytosol_0)
   Genes: ACZ81_RS05725 or ACZ81_RS15895

18. alpha-D-Glucose 1-phosphate 1,6-phosphomutase, EC 5.4.2.2, 5.4.2.5
   Glucose-1-phosphate <=> D-glucose-6-phosphate  (cytosol_0)
   Genes: ACZ81_RS07420 or ACZ81_RS17260 or ACZ81_RS09755

19. alpha-D-Glucose 6-phosphate ketol-isomerase, EC 5.1.3.15, 5.3.1.9
   D-glucose-6-phosphate <=> beta-D-Glucose 6-phosphate  (cytosol_0)
   Genes: ACZ81_RS11730 or ACZ81_RS15045

20. beta-D-Glucose 6-phosphate ketol-isomerase, EC 5.3.1.9
   beta-D-Glucose 6-phosphate <=> D-fructose-6-phosphate  (cytosol_0)
   Genes: ACZ81_RS15045

21. ATP beta D glucose 6 phosphotransferase, EC 2.7.1.1, 2.7.1.2
   ATP + beta-D-Glucose <=> ADP + H+ + beta-D-Glucose 6-phosphate  (cytosol_0)
   Genes: ACZ81_RS11740

22. D glucose 1 epimerase, EC 5.1.3.3
   D-Glucose <=> beta-D-Glucose  (cytosol_0)
   Genes: ACZ81_RS00965

23. enzyme N6-(dihydrolipoyl)lysine:NAD+ oxidoreductase, EC 1.8.1.4
   NAD + Dihydrolipoamide-E <=> NADH + H+ + Enzyme N6-(lipoyl)lysine  (cytosol_0)
   Genes: ACZ81_RS14645

Subsystem: Glycolysis / Gluconeogenesis